Arginine and Proline Metabolism in an organism or community that the file does not name
Subsystem of iS_1188 (pascalaldo/bigg_models_data), a genome-scale metabolic model of an organism or community that the file does not name. It holds 39 reactions and 38 genes.

reaction | equation | compartment | EC | gene rule | PMID
acetylornithine deacetylase | H2O + N2-Acetyl-L-ornithine => Ornithine + Acetate | cytosol | 3.5.1.14, 3.5.1.16 | S3712 | -
ornithine carbamoyltransferase | Carbamoyl phosphate + Ornithine <=> H+ + L-Citrulline + Phosphate | cytosol | 2.1.3.3 | S4496 | -
argininosuccinate synthase | L-Aspartate + L-Citrulline + ATP => H+ + AMP + Diphosphate + N(omega)-(L-Arginino)succinate | cytosol | 6.3.4.5 | S3430 | -
argininosuccinate lyase | N(omega)-(L-Arginino)succinate <=> Fumarate + L-Arginine | cytosol | 4.3.2.1 | S3709 | -
arginine decarboxylase | H+ + L-Arginine => Agmatine + CO2 | cytosol | 4.1.1.19 | S3624 | -
agmatinase | Agmatine + H2O => Putrescine + Urea | cytosol | 3.5.3.11 | S3129 | -
Putrescine Transaminase | Putrescine + 2-Oxoglutarate => L-Glutamate + 4-Aminobutanal | cytosol | 2.6.1.29, 2.6.1.82 | S3320 | -
Aminobutyraldehyde dehydrogenase | H2O + NAD+ + 4-Aminobutanal => 2 H+ + 4-Aminobutanoate + NADH | cytosol | 1.2.1.-, 1.2.1.19, 1.2.1.3 | S1905 | -
4-aminobutyrate transaminase | 4-Aminobutanoate + 2-Oxoglutarate => L-Glutamate + Succinic semialdehyde | cytosol | 2.6.1.19 | S2874 or S1389 | -
N-acetylglutamate synthase | Acetyl-CoA + L-Glutamate => CoA + H+ + N-Acetyl-L-glutamate | cytosol | 2.3.1.1 | S3026 | -
acetylglutamate kinase | ATP + N-Acetyl-L-glutamate => N-Acetyl-L-glutamyl 5-phosphate + ADP | cytosol | 2.7.2.8 | S3710 | -
N-acetyl-g-glutamyl-phosphate reductase | NADP+ + Phosphate + N-Acetyl-L-glutamate 5-semialdehyde <=> H+ + N-Acetyl-L-glutamyl 5-phosphate + NADPH | cytosol | 1.2.1.38 | S3711 | -
acetylornithine transaminase | N2-Acetyl-L-ornithine + 2-Oxoglutarate <=> L-Glutamate + N-Acetyl-L-glutamate 5-semialdehyde | cytosol | 2.6.1.11 | astC or S4385 | -
N-acetylornithine deacetylase | H2O + N-Acetyl-L-glutamate 5-semialdehyde => Acetate + L-Glutamate 5-semialdehyde | cytosol | - | S3712 | -
L-glutamate 5-semialdehyde dehydratase (spontaneous) | L-Glutamate 5-semialdehyde => H+ + H2O + 1-Pyrroline-5-carboxylate | cytosol | - | none (spontaneous) | -
pyrroline-5-carboxylate reductase | 2 H+ + 1-Pyrroline-5-carboxylate + NADPH => NADP+ + L-Proline | cytosol | 1.5.1.2 | S0330 | -
Proline dehydrogenase | FAD + L-Proline => H+ + FADH2 + 1-Pyrroline-5-carboxylate | cytosol | 1.5.-.-, 1.5.99.8 | putA | -
1 pyrroline 5 carboxylate dehydrogenase | 2 H2O + 1-Pyrroline-5-carboxylate + NAD+ => L-Glutamate + H+ + NADH | cytosol | 1.2.1.88, 1.5.1.12 | putA | -
glutamate 5-kinase | ATP + L-Glutamate => L-Glutamate 5-phosphate + ADP | cytosol | 2.7.2.11 | S0313 | -
glutamate-5-semialdehyde dehydrogenase | L-Glutamate 5-phosphate + H+ + NADPH => NADP+ + Phosphate + L-Glutamate 5-semialdehyde | cytosol | 1.2.1.41 | S0314 | -
2 keto 4 methylthiobutyrate transamination | 2-keto-4-methylthiobutyrate + L-Glutamate => L-Methionine + 2-Oxoglutarate | cytosol | 2.6.1.5, 2.6.1.57 | S3579 | -
Succinylornithine transaminase | 2-Oxoglutarate + N2-Succinyl-L-ornithine => L-Glutamate + N2-Succinyl-L-glutamate 5-semialdehyde | cytosol | 2.6.1.81 | astC | -
Succinylglutamic semialdehyde dehydrogenase | H2O + N2-Succinyl-L-glutamate 5-semialdehyde + NAD+ => N2-Succinyl-L-glutamate + 2 H+ + NADH | cytosol | 1.2.1.71 | S1597 | -
Succinylglutamate desuccinylase | N2-Succinyl-L-glutamate + H2O => Succinate + L-Glutamate | cytosol | 3.5.1.96 | S1599 | -
gamma-hydroxybutyrate dehydrogenase (NADH) | H+ + NADH + Succinic semialdehyde <=> gamma-hydroxybutyrate + NAD+ | cytosol | 1.1.1.61 | S3792 | -
succinate-semialdehyde dehydrogenase (NAD) | H2O + Succinic semialdehyde + NAD+ => Succinate + 2 H+ + NADH | cytosol | 1.2.1.16, 1.2.1.24 | sad | -
succinate-semialdehyde dehydrogenase (NADP) | NADP+ + H2O + Succinic semialdehyde => Succinate + 2 H+ + NADPH | cytosol | 1.2.1.16, 1.2.1.79 | sad | -
spermidine synthase | Putrescine + S-Adenosylmethioninamine => Spermidine + 5-Methylthioadenosine + H+ | cytosol | 2.5.1.16 | S0120 | -
methylthioadenosine nucleosidase | H2O + 5-Methylthioadenosine => 5-Methylthio-D-ribose + Adenine | cytosol | 3.2.2.16, 3.2.2.9 | S0154 | -
Glutathionylspermidine synthetase | Spermidine + ATP + Reduced glutathione => ADP + H+ + Glutathionylspermidine + Phosphate | cytosol | 6.3.1.8, 6.3.1.9 | S3236 | -
Glutathionylspermidine amidase | H2O + Glutathionylspermidine => Spermidine + Reduced glutathione | cytosol | 3.5.1.-, 3.5.1.78 | S3236 | -
Arginine succinyltransferase | L-Arginine + Succinyl-CoA => N2-Succinyl-L-arginine + CoA + H+ | cytosol | 2.3.1.109 | S1596 | -
Succinylarginine dihydrolase | N2-Succinyl-L-arginine + 2 H+ + 2 H2O => N2-Succinyl-L-ornithine + CO2 + 2 Ammonium | cytosol | 3.5.3.23 | astB | -
Ornithine Decarboxylase | H+ + Ornithine => Putrescine + CO2 | cytosol | 4.1.1.17 | S3165 | -
adenosylmethionine decarboxylase | S-Adenosyl-L-methionine + H+ => S-Adenosylmethioninamine + CO2 | cytosol | 4.1.1.50 | S0119 | -
aminopropylcadaverine synthase | S-Adenosylmethioninamine + 1,5-Diaminopentane => H+ + 5-Methylthioadenosine + N-3-aminopropyl-1,5-diaminopentane | cytosol | 2.5.1, 2.5.1.16 | S0120 | -
aminopeptidase (pro-gly) | H2O + L-Prolinylglycine => L-Proline + Glycine | cytosol | - | S4490 or S0306 or S2742 or S0993 | -
arginine decarboxylase | H+ + L-Arginine => CO2 + Agmatine | periplasm | 4.1.1.19 | S3133 | -
carbamoyl-phosphate synthase (glutamine-hydrolysing) | Bicarbonate + H2O + 2 ATP + L-Glutamine => 2 ADP + L-Glutamate + 2 H+ + Carbamoyl phosphate + Phosphate | cytosol | 6.3.5.5 | S0031 and S0032 | -